Valine, leucine and isoleucine biosynthesis in Streptococcus salivarius (strain JIM8777)
Subsystem of Path2Models BMID000000142064, a genome-scale metabolic model of Streptococcus salivarius (strain JIM8777). It holds 24 reactions and 12 genes.
The model assigns no subsystems; reactions are grouped by the KEGG pathway of their KEGG reaction, so a group may be only a fragment of its pathway. Arrows are two-way because the pipeline did not curate directions.

- H2O + citraconate(2-) ⇌ D-erythro-3-methylmalate(2-) in the intracellular. R03898 (EC 4.2.1.35), encoded by leuC or leuD.
- NADH(2-) + CO(2) + 2-oxobutanoate ⇌ D-erythro-3-methylmalate(2-) + NAD(+) in the intracellular. (2R,3S)-3-methylmalate:NAD+ oxidoreductase (EC 1.1.1.85, 1.1.1.n5), encoded by leuB.
- H(+) + NADH(2-) + (2S)-2-isopropyl-3-oxosuccinate(2-) ⇌ NAD(+) + (2R,3S)-3-isopropylmalate(2-) in the intracellular. 3-Isopropylmalate:NAD+ oxidoreductase (EC 1.1.1.85), encoded by leuB.
- (2R,3S)-3-isopropylmalate(2-) ⇌ 2-isopropylmaleate(2-) + H2O in the intracellular. 3-Isopropylmalate hydro-lyase (EC 4.2.1.33), encoded by leuC or leuD.
- (2S)-2-isopropylmalate(2-) ⇌ 2-isopropylmaleate(2-) + H2O in the intracellular. 2-Isopropylmalate hydro-lyase (EC 4.2.1.33), encoded by leuC or leuD.
- H(+) + NADH(2-) + NH4(+) + 4-methyl-2-oxopentanoate ⇌ L-leucine zwitterion + H2O + NAD(+) in the intracellular. L-leucine:NAD+ oxidoreductase (deaminating) (EC 1.4.1.9), encoded by SALIVA_RS02975.
- 4-methyl-2-oxopentanoate + L-glutamate ⇌ L-leucine zwitterion + 2-oxoglutarate in the intracellular. L-Leucine:2-oxoglutarate aminotransferase (EC 2.6.1.42, 2.6.1.6, 2.6.1.67), encoded by SALIVA_RS02975.
- 3-methyl-2-oxobutanoate + L-glutamate ⇌ L-valine zwitterion + 2-oxoglutarate in the intracellular. L-Valine:2-oxoglutarate aminotransferase (EC 2.6.1.42, 2.6.1.6), encoded by SALIVA_RS02975 or SALIVA_RS08345.
- 2-oxoglutarate + L-isoleucine zwitterion ⇌ (S)-3-methyl-2-oxovalerate + L-glutamate in the intracellular. L-Isoleucine:2-oxoglutarate aminotransferase (EC 2.6.1.42, 2.6.1.67), encoded by SALIVA_RS02975.
- H2O + (S)-3-methyl-2-oxovalerate ⇌ (2R,3R)-2,3-dihydroxy-3-methylpentanoate in the intracellular. (R)-2,3-Dihydroxy-3-methylpentanoate hydro-lyase (EC 4.2.1.9), encoded by ilvD or ilvD.
- H(+) + (R)-3-hydroxy-3-methyl-2-oxopentanoate + NADPH ⇌ (2R,3R)-2,3-dihydroxy-3-methylpentanoate + NADP(+) in the intracellular. (R)-2,3-Dihydroxy-3-methylpentanoate:NADP+ oxidoreductase (isomerizing) (EC 1.1.1.86), encoded by ilvC.
- H(+) + 3-hydroxy-3-methyl-2-oxobutanoate + NADPH ⇌ NADP(+) + 2,3-dihydroxy-3-methylbutanoate in the intracellular. (R)-2,3-Dihydroxy-3-methylbutanoate:NADP+ oxidoreductase (isomerizing) (EC 1.1.1.86), encoded by ilvC.
- 2,3-dihydroxy-3-methylbutanoate ⇌ H2O + 3-methyl-2-oxobutanoate in the intracellular. 2,3-Dihydroxy-3-methylbutanoate hydro-lyase (EC 4.2.1.9), encoded by ilvD or ilvD.
- H2O + acetyl-CoA(4-) + 3-methyl-2-oxobutanoate ⇌ H(+) + CoA + (2S)-2-isopropylmalate(2-) in the intracellular. acetyl-CoA:3-methyl-2-oxobutanoate C-acetyltransferase (thioester-hydrolysing, carboxymethyl-forming) (EC 2.3.3.13, 4.1.3.12), encoded by SALIVA_RS04315.
- 3-methyl-2-oxobutanoate + L-alanine zwitterion ⇌ L-valine zwitterion + pyruvate in the intracellular. L-Valine:pyruvate aminotransferase (EC 2.6.1.66), encoded by SALIVA_RS08345 or SALIVA_RS02975.
- H(+) + 2-oxobutanoate + pyruvate ⇌ (S)-2-hydroxy-2-ethyl-3-oxobutanoate + CO(2) in the intracellular. pyruvate:2-oxobutanoate acetaldehydetransferase (decarboxylating) (EC 2.2.1.6, 4.1.3.18), encoded by alsS or ilvN or SALIVA_RS09490.
- (S)-2-hydroxy-2-ethyl-3-oxobutanoate ⇌ (R)-3-hydroxy-3-methyl-2-oxopentanoate in the intracellular. (S)-2-Aceto-2-hydroxybutanoate:NADP+ oxidoreductase (isomerizing) (EC 1.1.1.86, 5.4.99.3), encoded by ilvC.
- H(+) + 2 pyruvate ⇌ CO(2) + 2-acetyllactate in the intracellular. pyruvate:pyruvate acetaldehydetransferase (decarboxylating) (EC 2.2.1.6, 4.1.3.18), encoded by alsS or ilvN or SALIVA_RS09490.
- 3-hydroxy-3-methyl-2-oxobutanoate ⇌ 2-acetyllactate in the intracellular. 2-Acetolactate methylmutase (EC 1.1.1.86, 5.4.99.3), encoded by ilvC.
- H(+) + (2S)-2-isopropyl-3-oxosuccinate(2-) ⇌ CO(2) + 4-methyl-2-oxopentanoate in the intracellular. R01652 (EC 1.1.1.85), encoded by leuB.
- H(+) + NADH(2-) + NH4(+) + 3-methyl-2-oxobutanoate ⇌ L-valine zwitterion + H2O + NAD(+) in the intracellular. L-Valine:NAD+ oxidoreductase(deaminating) (EC 1.4.1.23, 1.4.1.9), encoded by SALIVA_RS02975 or SALIVA_RS08345.
- H2O + L-isoleucine zwitterion + NAD(+) ⇌ H(+) + NADH(2-) + NH4(+) + (S)-3-methyl-2-oxovalerate in the intracellular. L-Isoleucine:NAD+ oxidoreductase(deaminating) (EC 1.4.1.9), encoded by SALIVA_RS02975.
- NH4(+) + 2-oxobutanoate ⇌ L-threonine zwitterion in the intracellular. L-threonine ammonia-lyase (2-oxobutanoate-forming) (EC 4.3.1.19), encoded by ilvA.
- H2O + citraconate(2-) ⇌ D-citramalate(2-) in the intracellular. (R)-2-Methylmalate hydro-lyase (EC 4.2.1.35), encoded by leuC or leuD.